Rectum.out.p_ctg.gfa.seq.fa.len.circular.fa.090 (ParkinsonLab/ChickenGIT_modeling): (S)-propane-1,2-diol degradation
Organism: an organism or community that the file does not name
19 reactions and 4 genes.

- NAD + Ethanol <-> H+ + NADH + Acetaldehyde in the cytosol. Ethanol:NAD+ oxidoreductase (EC 1.1.1.1), encoded by Rectum_out_p_ctg_gfa_seq_fa_len_circular_477059_479638.
- Phosphate + Propionyl-CoA <-> CoA + Propionyl phosphate in the cytosol. propanoyl-CoA:phosphate propanoyltransferase (EC 2.3.1.222), encoded by Rectum_out_p_ctg_gfa_seq_fa_len_circular_1001609_1000623.
- NAD + Glycerol <-> H+ + NADH + D-Glyceraldehyde in the cytosol. Glycerol:NAD+ oxidoreductase (EC 1.1.1.1), encoded by Rectum_out_p_ctg_gfa_seq_fa_len_circular_477059_479638.
- NAD + Retinol <-> H+ + NADH + Retinal in the cytosol. Retinol:NAD+ oxidoreductase (EC 1.1.1.1), encoded by Rectum_out_p_ctg_gfa_seq_fa_len_circular_477059_479638.
- H+ + NADH + Propanal <-> NAD + Optal in the cytosol. Propane-1,3-diol:NAD+ 1-oxidoreductase (EC 1.1.1.1), encoded by Rectum_out_p_ctg_gfa_seq_fa_len_circular_477059_479638 or Rectum_out_p_ctg_gfa_seq_fa_len_circular_924873_926033.
- NAD + 2-phenylethanol <-> H+ + NADH + alpha-Tolualdehyde in the cytosol. Phenylethylalcohol:NAD+ oxidoreductase (EC 1.1.1.1), encoded by Rectum_out_p_ctg_gfa_seq_fa_len_circular_477059_479638.
- H+ + ATP + Isobutyrate <-> ADP + 2-Methylpropionyl phosphate in the cytosol. ATP:branched-chain-fatty-acid 1-phosphotransferase (EC 2.7.2.7, 2.7.2.1, 2.7.2.15, 2.7.2.14), encoded by Rectum_out_p_ctg_gfa_seq_fa_len_circular_1000535_999348.
- NAD + Tyrosol <-> H+ + NADH + 4-Hydroxyphenylacetaldehyde in the cytosol. 4-Hydroxyphenylethanol:NAD+ oxidoreductase (EC 1.1.1.1), encoded by Rectum_out_p_ctg_gfa_seq_fa_len_circular_477059_479638.
- NAD + 5beta-Cholestane-3alpha,7alpha,26-triol <-> H+ + NADH + 3alpha,7alpha-Dihydroxy-5beta-cholestan-26-al in the cytosol. rxn03282 (EC 1.1.1.1), encoded by Rectum_out_p_ctg_gfa_seq_fa_len_circular_477059_479638.
- NAD + 3,4-Dihydroxyphenylethyleneglycol <-> H+ + NADH + 3,4-Dihydroxymandelaldehyde in the cytosol. 3,4-Dihydroxyphenylethyleneglycol:NAD+ oxidoreductase (EC 1.1.1.1), encoded by Rectum_out_p_ctg_gfa_seq_fa_len_circular_477059_479638.
- NAD + Isoamyl alcohol <-> H+ + NADH + 3-Methylbutanal in the cytosol. 3-Methylbutanol:NAD(P) oxidoreductase (EC 1.1.1.1), encoded by Rectum_out_p_ctg_gfa_seq_fa_len_circular_477059_479638.
- NAD + 1-Naphthalenemethanol <-> H+ + NADH + 1-Naphthaldehyde in the cytosol. 1-hydroxymethylnaphthalene:NAD+ oxidoreductase (EC 1.1.1.1), encoded by Rectum_out_p_ctg_gfa_seq_fa_len_circular_477059_479638.
- NAD + (2-Naphthyl)methanol <-> H+ + NADH + 2-Naphthaldehyde in the cytosol. (2-naphthyl)methanol:NAD+ oxidoreductase (EC 1.1.1.1), encoded by Rectum_out_p_ctg_gfa_seq_fa_len_circular_477059_479638.
- H+ + NADH + Chloral hydrate -> H2O + NAD + Trichloroethanol in the cytosol. Trichloroethanol:NAD+ oxidoreductase (EC 1.1.1.1), encoded by Rectum_out_p_ctg_gfa_seq_fa_len_circular_477059_479638.
- H+ + NADH + Aldophosphamide <-> NAD + Alcophosphamide in the cytosol. alcophosphamide:NAD+ oxidoreductase (EC 1.1.1.1), encoded by Rectum_out_p_ctg_gfa_seq_fa_len_circular_477059_479638.
- NAD + 2-Phenyl-1,3-propanediol monocarbamate <-> H+ + NADH + 3-Carbamoyl-2-phenylpropionaldehyde in the cytosol. 2-phenyl-1,3-propanediol monocarbamate:NAD+ oxidoreductase (EC 1.1.1.1), encoded by Rectum_out_p_ctg_gfa_seq_fa_len_circular_477059_479638.
- NAD + 4-Hydroxy-5-phenyltetrahydro-1,3-oxazin-2-one <-> H+ + NADH + 5-Phenyl-1,3-oxazinane-2,4-dione in the cytosol. 4-hydroxy-5-phenyltetrahydro-1,3-oxazin-2-one:NAD+ oxidoreductase (EC 1.1.1.1), encoded by Rectum_out_p_ctg_gfa_seq_fa_len_circular_477059_479638.
- NAD + trans-3-Chloro-2-propene-1-ol <-> H+ + NADH + 3-Chloroallyl aldehyde in the cytosol. trans-3-Chloro-2-propene-1-ol:NAD+ oxidoreductase (EC 1.1.1.1), encoded by Rectum_out_p_ctg_gfa_seq_fa_len_circular_477059_479638.
- NAD + cis-3-Chloro-2-propene-1-ol <-> H+ + NADH + cis-3-Chloroallyl aldehyde in the cytosol. cis-3-Chloro-2-propene-1-ol:NAD+ oxidoreductase (EC 1.1.1.1), encoded by Rectum_out_p_ctg_gfa_seq_fa_len_circular_477059_479638.